Cardiolipin Biosynthesis CL(16:0/18:0/22:6(4Z,7Z,10Z,13Z,16Z,19Z)/22:6(4Z,7Z,10Z,13Z,16Z,19Z)) (SMP0027147, PW028024)

Organism: Homo sapiens
Category: Metabolic

Summary:
Cardiolipin (CL) is an important component of the inner mitochondrial membrane where it constitutes about 20% of the total lipid composition. It is essential for the optimal function of numerous enzymes that are involved in mitochondrial energy metabolism. (Wikipedia) Cardiolipin biosynthesis occurs mainly in the mitochondria, but there also exists an alternative synthesis route for CDP-diacylglycerol that takes place in the endoplasmic reticulum. This second route may supplement this pathway. All membrane-localized enzymes are coloured dark green in the image. First, dihydroxyacetone phosphate (or glycerone phosphate) from glycolysis is used by the cytosolic enzyme glycerol-3-phosphate dehydrogenase [NAD(+)] to synthesize sn-glycerol 3-phosphate. Second, the mitochondrial outer membrane enzyme glycerol-3-phosphate acyltransferase esterifies an acyl-group to the sn-1 position of sn-glycerol 3-phosphate to form 1-acyl-sn-glycerol 3-phosphate (lysophosphatidic acid or LPA). Third, the enzyme 1-acyl-sn-glycerol-3-phosphate acyltransferase converts LPA into phosphatidic acid (PA or 1,2-diacyl-sn-glycerol 3-phosphate) by esterifying an acyl-group to the sn-2 position of the glycerol backbone. PA is then transferred to the inner mitochondrial membrane to continue cardiolipin synthesis. Fourth, magnesium-dependent phosphatidate cytidylyltransferase catalyzes the conversion of PA into CDP-diacylglycerol. Fifth, CDP-diacylglycerol--glycerol-3-phosphate 3-phosphatidyltransferase synthesizes phosphatidylglycerophosphate (PGP). Sixth, phosphatidylglycerophosphatase and protein-tyrosine phosphatase dephosphorylates PGP to form phosphatidylglycerol (PG). Last, cardiolipin synthase catalyzes the synthesis of cardiolipin by transferring a phosphatidyl group from a second CDP-diacylglycerol to PG. It requires a divalent metal cation cofactor.

Steps:
1. NADH + Dihydroxyacetone phosphate + Hydrogen Ion => NAD + Glycerol 3-phosphate; enzyme: Glycerol-3-phosphate dehydrogenase [NAD(+)], cytoplasmic (GPD1)
2. Palmityl-CoA + Glycerol 3-phosphate => Coenzyme A + LPA(16:0/0:0); enzyme: Glycerol-3-phosphate acyltransferase 1, mitochondrial (GPAM)
3. Stearoyl-CoA + LPA(16:0/0:0) => Coenzyme A + PA(16:0/18:0); enzyme: 1-acyl-sn-glycerol-3-phosphate acyltransferase epsilon (AGPAT5)
4. Cytidine triphosphate + PA(16:0/18:0) => CDP-DG(16:0/18:0) + Pyrophosphate; enzyme: Phosphatidate cytidylyltransferase 2 (CDS2); EC 2.7.7.41
5. CDP-DG(16:0/18:0) + Glycerol 3-phosphate => Cytidine monophosphate + PGP(16:0/18:0); enzyme: CDP-diacylglycerol--glycerol-3-phosphate 3-phosphatidyltransferase, mitochondrial (PGS1); EC 2.7.8.5
6. Water + PGP(16:0/18:0) => PG(16:0/18:0) + Phosphate; enzyme: Phosphatidylglycerophosphatase and protein-tyrosine phosphatase 1 (PTPMT1)
7. PG(16:0/18:0) + CDP-DG(22:6(4Z,7Z,10Z,13Z,16Z,19Z)/22:6(4Z,7Z,10Z,13Z,16Z,19Z)) => Cytidine monophosphate + CL(16:0/18:0/22:6(4Z,7Z,10Z,13Z,16Z,19Z)/22:6(4Z,7Z,10Z,13Z,16Z,19Z)); enzyme: Cardiolipin synthase (CRLS1)

Linked pathways:
Glycolysis via Dihydroxyacetone phosphate

Proteins:
Phosphatidate cytidylyltransferase 2 (CDS2, O95674); Cardiolipin synthase (CRLS1, Q9UJA2); CDP-diacylglycerol--glycerol-3-phosphate 3-phosphatidyltransferase, mitochondrial (PGS1, Q32NB8); Glycerol-3-phosphate acyltransferase 1, mitochondrial (GPAM, Q9HCL2); Glycerol-3-phosphate dehydrogenase [NAD(+)], cytoplasmic (GPD1, P21695); Phosphatidylglycerophosphatase and protein-tyrosine phosphatase 1 (PTPMT1, Q8WUK0); 1-acyl-sn-glycerol-3-phosphate acyltransferase epsilon (AGPAT5, Q9NUQ2)

Metabolites:
CDP-DG(16:0/18:0); CDP-DG(22:6(4Z,7Z,10Z,13Z,16Z,19Z)/22:6(4Z,7Z,10Z,13Z,16Z,19Z)); CL(16:0/18:0/22:6(4Z,7Z,10Z,13Z,16Z,19Z)/22:6(4Z,7Z,10Z,13Z,16Z,19Z)); Coenzyme A; Cytidine monophosphate; Cytidine triphosphate; Dihydroxyacetone phosphate; Glycerol 3-phosphate; Hydrogen Ion; LPA(16:0/0:0); NAD; NADH; PA(16:0/18:0); PG(16:0/18:0); PGP(16:0/18:0); Palmityl-CoA; Phosphate; Pyrophosphate; Stearoyl-CoA; Water

References:
PMID 16678169, PMID 21173190, PMID 22409430, PMID 18238778, PMID 16460752, PMID 24549054, PMID 7772607, PMID 14702039, PMID 17974005